One subsystem of BOFsensitivity_HTf1 (jdtibochab/sensitivityAnalysis), a genome-scale metabolic model of an organism or community that the file does not name: 4 reactions and 5 genes.

1. 24-Methylenelophenol synthesis, EC 5.3.3.5
   4alpha-Methylfecosterol => 24-Methylenelophenol  (cytoplasm)
   Genes: (maker_Scaffold_459-snap-gene-0.192) or (augustus_masked_Scaffold_234-abinit-gene-0.31)
   Note: Fujioka et al. provides evidence for and describes this pathway in various plant species but not C. vulgaris specifically. This reaction is expected to be necessary to produce brassinosteroids. Gene match with C. variabilis. Reaction is predicted to be located in the cytoplasm based on neighboring reactions. Reaction info from KEGG and EMBL-EBI.

2. 24-Methylenelophenol oxidase, EC 2.1.1.-
   H2O + 24-Methylenelophenol => Episterol + Methanol  (cytoplasm)
   Genes: (maker_Scaffold_76-augustus-gene-0.253) or (maker_Scaffold_474-augustus-gene-0.106)
   Note: Fujioka et al. provides evidence for and describes this pathway in various plant species but not C. vulgaris specifically. This reaction is expected to be necessary to produce brassinosteroids. May not be precise gene association due to undercharacterized gene. Gene match with C. variabilis. Reaction is predicted to be located in the cytoplasm based on neighboring reactions. Reaction info from KEGG and EMBL-EBI.

3. episterol oxidase, EC 1.14.21.6
   Nicotinamide adenine dinucleotide + Episterol => H+ + Nicotinamide adenine dinucleotide - reduced + 5-Dehydroepisterol  (cytoplasm)
   Genes: maker_Scaffold_474-augustus-gene-0.106
   Note: Fujioka et al. provides evidence for and describes this pathway in various plant species but not C. vulgaris specifically. This reaction is expected to be necessary to produce brassinosteroids. May not be precise gene association due to undercharacterized gene. Gene match with C. variabilis. Reaction is predicted to be located in the cytoplasm based on neighboring reactions. Reaction info from KEGG and EMBL-EBI.

4. 5-Dehydroepisterol reductase, EC 1.3.1.21
   H+ + Nicotinamide adenine dinucleotide - reduced + 5-Dehydroepisterol => Nicotinamide adenine dinucleotide + 24-Methylenecholesterol  (cytoplasm)
   Genes: maker_Scaffold_1237-snap-gene-0.34
   Note: Fujioka et al. provides evidence for and describes this pathway in various plant species but not C. vulgaris specifically. This reaction is expected to be necessary to produce brassinosteroids. May not be precise gene association due to undercharacterized gene. Gene match with C. variabilis. Reaction is predicted to be located in the cytoplasm based on neighboring reactions. Reaction info from KEGG and EMBL-EBI.

Subsystem: Biosynthesis of Steroids